One subsystem of bin40.fa_assembly.RAST.mdl (vicru93/Community-scale-metabolic-modelling-in-AD), a genome-scale metabolic model of an organism or community that the file does not name: 3 reactions and 1 gene.
The model file names no subsystems; reactions are grouped by the subsystem or pathway that their identifiers have in BiGG, VMH, KEGG or MetaCyc, so a group may be only a fragment of its pathway.

reaction | equation | compartment | EC | gene rule | PMID
acetyl-CoA:propanoyl-CoA 2-C-acetyltransferase | Acetyl-CoA + Propionyl-CoA <-> CoA + 2-Methylacetoacetyl-CoA | cytosol | 2.3.1.16, 2.3.1.9 | bin40.fa_assembly.RAST.CDS.930 | -
L-Valine:NAD+ oxidoreductase(deaminating) | NADH + NH3 + H+ + 3-Methyl-2-oxobutanoate -> H2O + NAD + L-Valine | cytosol | 1.4.1.9, 1.4.1.23, 1.4.1.- | - | -
L-leucine:NAD+ oxidoreductase(deaminating) | NADH + NH3 + H+ + 4MOP -> H2O + NAD + L-Leucine | cytosol | 1.4.1.9 | - | -

Subsystem: Valine, leucine and isoleucine degradation